Limonene and pinene degradation in Escherichia coli (strain UTI89 / UPEC)
Subsystem of Path2Models BMID000000141092, a genome-scale metabolic model of Escherichia coli (strain UTI89 / UPEC). It holds 2 reactions and 2 genes.
The model assigns no subsystems; reactions are grouped by the KEGG pathway of their KEGG reaction, so a group may be only a fragment of its pathway. Arrows are two-way because the pipeline did not curate directions.

1. trans-2-Methyl-5-isopropylhexa-2,5-dienoyl-CoA hydro-lyase (MNXR4971_i), EC 4.2.1.17
   3-Hydroxy-2,6-dimethyl-5-methylene-heptanoyl-CoA ⇌ trans-2-Methyl-5-isopropylhexa-2,5-dienoyl-CoA + H2O  (intracellular)
   Genes: UTI89_C2625 or UTI89_C4431
   KEGG R06412

2. cis-2-Methyl-5-isopropylhexa-2,5-dienoyl-CoA hydro-lyase (MNXR1023_i), EC 4.2.1.17
   3-Hydroxy-2,6-dimethyl-5-methylene-heptanoyl-CoA ⇌ cis-2-Methyl-5-isopropylhexa-2,5-dienoyl-CoA + H2O  (intracellular)
   Genes: UTI89_C2625 or UTI89_C4431
   KEGG R06411

Genes: UTI89_C2625, UTI89_C4431